# Propanoate metabolism - Paenibacillus sp. M2
KEGG pathway pamz00640
Organism: Paenibacillus sp. M2 (Prokaryotes > Bacteria > Bacilli > Paenibacillus)
Derived from the reference map by orthology, which does not show that the pathway is active here.
Only part of this genome's gene assignments is listed here.
Class: Metabolism > Carbohydrate metabolism

[Reactions]
* Propanoyl-CoA <=> Propionyladenylate. Propionyladenylate + CoA <=> AMP + Propanoyl-CoA (R00926, EC 6.2.1.1). Catalysed by acetyl-CoA synthetase: mbcS (ACETMN_13710), acsA (ACETMN_23095).
* Propionyladenylate <=> Propanoate. ATP + Propanoate <=> Diphosphate + Propionyladenylate (R01354, EC 6.2.1.1). Catalysed by acetyl-CoA synthetase: mbcS, acsA.
* Acetyl-CoA => Malonyl-CoA. ATP + Acetyl-CoA + HCO3- <=> ADP + Orthophosphate + Malonyl-CoA (R00742, EC 6.4.1.2). Catalysed by acetyl-CoA carboxylase, biotin carboxylase subunit: accC (ACETMN_22360).
* Succinate <=> Succinyl-CoA. ATP + Succinate + CoA <=> ADP + Orthophosphate + Succinyl-CoA (R00405, EC 6.2.1.5). Catalysed by succinyl-CoA synthetase alpha subunit: sucD (ACETMN_11630); succinyl-CoA synthetase beta subunit: sucC (ACETMN_11625).
